One subsystem of tarmodel_candida (hongzhonglu/AlphaGEM), a genome-scale metabolic model of an organism or community that the file does not name: 9 reactions and 10 genes.
The model file names no subsystems; reactions are grouped by the subsystem or pathway that their identifiers have in BiGG, VMH, KEGG or MetaCyc, so a group may be only a fragment of its pathway.

1. 1-pyrroline-5-carboxylate dehydrogenase, EC 1.2.1.88
   2 H2O + 1-pyrroline-5-carboxylate + NAD => H+ + L-glutamate + NADH  (mitochondrion)
   Genes: Q5AK46
   Evidence: PMID 387737
   Note: rxnDirection curated (PR #227)

2. glutamyl-tRNA synthetase, EC 6.1.1.17
   tRNA(Glu) + L-glutamate + ATP => Glu-tRNA(Glu) + diphosphate + AMP  (mitochondrion)
   Genes: A0A1D8PSE8
   Evidence: PMID 7607232

3. glutathione oxidoreductase, EC 1.8.1.7
   H+ + NADPH + glutathione disulfide => 2 glutathione + NADP(+)  (mitochondrion)
   Genes: Q59PW1 and Q59NQ5
   Evidence: PMID 14672937

4. glutamate decarboxylase, EC 4.1.1.15
   H+ + L-glutamate => carbon dioxide + gamma-aminobutyrate  (cytosol)
   Genes: A0A1D8PF79
   Evidence: PMID 11031268

5. glutamate dehydrogenase (NAD), EC 1.4.1.2
   H2O + L-glutamate + NAD => 2-oxoglutarate + H+ + ammonium + NADH  (cytosol)
   Genes: A0A1D8PI00
   Evidence: PMID 14554197

6. glutamate dehydrogenase (NADP), EC 1.4.1.4
   2-oxoglutarate + H+ + ammonium + NADPH => H2O + L-glutamate + NADP(+)  (cytosol)
   Genes: A0A1D8PMH8 or A0A1D8PMH8

7. glutamine synthetase, EC 6.3.1.2
   ammonium + L-glutamate + ATP => L-glutamine + H+ + phosphate + ADP  (cytosol)
   Genes: A0A1D8PSY1
   Evidence: PMID 9611819

8. glutamate synthase (NADH2), EC 1.4.1.14
   2-oxoglutarate + L-glutamine + H+ + NADH => 2 L-glutamate + NAD  (cytosol)
   Genes: A0A1D8PDU9
   Evidence: PMID 9657994

9. glutaminase
   H2O + L-glutamine => ammonium + L-glutamate  (cytosol)
   Genes: A0A1D8PCS7 or A0A1D8PCS7
   Evidence: PMID 3309138

Subsystem: Glutamate metabolism